Path2Models BMID000000141777: Amino sugar and nucleotide sugar metabolism
Organism: Rhizobium sp. (strain NGR234)
43 reactions and 81 genes.
The model assigns no subsystems; reactions are grouped by the KEGG pathway of their KEGG reaction, so a group may be only a fragment of its pathway. Arrows are two-way because the pipeline did not curate directions.

- H(+) + GDP-4-dehydro-6-deoxy-alpha-D-mannose(2-) + NADPH <=> GDP-beta-L-fucose(2-) + NADP(+) in the intracellular. GDP-L-fucose:NADP+ 4-oxidoreductase (3,5-epimerizing) (EC 1.1.1.271), encoded by NGR_a00420 or MetaCyc_GBYN_6093_MONOMER.
- H(+) + UDP-N-acetyl-3-O-(1-carboxylatovinyl)-alpha-D-glucosamine + NADPH <=> NADP(+) + UDP-N-acetyl-alpha-D-muramate in the intracellular. UDP-N-acetylmuramate:NADP+ oxidoreductase (EC 1.1.1.158), encoded by NGR_c21050 or MetaCyc_GBYN_2100_MONOMER.
- H(+) + NADH(2-) + UDP-N-acetyl-3-O-(1-carboxylatovinyl)-alpha-D-glucosamine <=> UDP-N-acetyl-alpha-D-muramate + NAD(+) in the intracellular. UDP-N-acetylmuramate:NADP+ oxidoreductase (EC 1.1.1.158), encoded by NGR_c21050.
- H2O + UDP-D-glucose(2-) + 2 NAD(+) <=> 3 H(+) + 2 NADH(2-) + UDP-alpha-D-glucuronate(3-) in the intracellular. UDP-glucose:NAD+ 6-oxidoreductase (EC 1.1.1.22), encoded by NGR_c08370 or MetaCyc_GBYN_4923_MONOMER or MetaCyc_GBYN_835_MONOMER.
- H2O + UDP-N-acetyl-alpha-D-glucosamine(2-) + 2 NAD(+) <=> 3 H(+) + 2 NADH(2-) + UDP-N-2-acetamido-2-deoxy-alpha-D-glucuronate in the intracellular. UDP-N-acetyl-D-glucosamine:NAD+ 6-oxidoreductase (EC 1.1.1.136), encoded by NGR_b12290.
- H2O + 2 NAD(+) + GDP-alpha-D-mannose <=> 3 H(+) + 2 NADH(2-) + GDP-D-mannuronate in the intracellular. GDP-D-mannose:NAD+ 6-oxidoreductase (EC 1.1.1.132), encoded by MetaCyc_GBYN_4923_MONOMER.
- UDP-alpha-D-galacturonate <=> UDP-alpha-D-glucuronate(3-) in the intracellular. UDP-glucuronate 4-epimerase (EC 5.1.3.6), encoded by NGR_c08380.
- UDP-alpha-D-glucuronate(3-) <=> UDP-L-iduronate(3-) in the intracellular. UDP-glucuronate 5'-epimerase (EC 5.1.3.12), encoded by MetaCyc_GBYN_836_MONOMER.
- H2O + GDP-4-dehydro-6-deoxy-alpha-D-mannose(2-) <=> GDP-alpha-D-mannose in the intracellular. GDP-mannose 4,6-hydro-lyase (GDP-4-dehydro-6-deoxy-D-mannose-forming) (EC 4.2.1.47), encoded by NGR_a00410 or MetaCyc_GBYN_6092_MONOMER.
- H(+) + GTP + alpha-D-mannose 1-phosphate(2-) <=> diphosphate(3-) + GDP-alpha-D-mannose in the intracellular. GTP:alpha-D-mannose-1-phosphate guanylyltransferase (EC 2.7.7.13), encoded by NGR_a00380 or MetaCyc_GBYN_5087_MONOMER.
- H(+) + GDP-alpha-D-mannose + phosphate <=> H(+) + GDP(2-) + alpha-D-mannose 1-phosphate(2-) in the intracellular. GDP:D-mannose-1-phosphate guanylyltransferase (EC 2.7.7.22), encoded by NGR_a00380 or MetaCyc_GBYN_6089_MONOMER.
- alpha-D-mannose 1-phosphate(2-) <=> D-mannopyranose 6-phosphate(2-) in the intracellular. D-mannose 6-phosphate 1,6-phosphomutase (EC 5.4.2.8), encoded by NGR_a00390 or NGR_b13930 or MetaCyc_GBYN_5086_MONOMER.
- 2 H(+) + D-mannopyranose 6-phosphate(2-) + Protein histidine <=> D-mannopyranose + Protein N(pi)-phospho-L-histidine in the intracellular. Protein-N(pai)-phosphohistidine:sugar N(pai)-phosphotransferase (EC 2.7.1.69), encoded by NGR_c33900.
- H(+) + D-mannopyranose 6-phosphate(2-) + ADP <=> D-mannopyranose + ATP in the intracellular. ATP:D-mannose 6-phosphotransferase (EC 2.7.1.1, 2.7.1.7), encoded by NGR_c33900.
- beta-D-fructofuranose 6-phosphate(2-) <=> D-mannopyranose 6-phosphate(2-) in the intracellular. D-mannose-6-phosphate aldose-ketose-isomerase (EC 5.3.1.8), encoded by NGR_c30520 or MetaCyc_GBYN_5087_MONOMER or MetaCyc_GBYN_3041_MONOMER.
- H(+) + diphosphate(3-) + UDP-D-glucose(2-) <=> H(+) + UTP (3-) + alpha-D-glucose 1-phosphate(2-) in the intracellular. UTP:alpha-D-glucose-1-phosphate uridylyltransferase (EC 2.7.7.9), encoded by NGR_b18390 or NGR_c28650 or MetaCyc_GBYN_2855_MONOMER or MetaCyc_GBYN_5532_MONOMER.
- alpha-D-glucose 6-phosphate(2-) <=> alpha-D-glucose 1-phosphate(2-) in the intracellular. alpha-D-Glucose 1-phosphate 1,6-phosphomutase (EC 5.4.2.10, 5.4.2.2, 5.4.2.5, 5.4.2.6, 5.4.2.8), encoded by NGR_b13930 or NGR_c28980 or MetaCyc_GBYN_2888_MONOMER.
- H(+) + diphosphate(3-) + CDP-D-glucose(2-) <=> H(+) + CTP(3-) + alpha-D-glucose 1-phosphate(2-) in the intracellular. CTP:alpha-D-glucose-1-phosphate cytidylyltransferase (EC 2.7.7.33), encoded by NGR_b13430 or NGR_c24340 or MetaCyc_GBYN_2427_MONOMER or MetaCyc_GBYN_5036_MONOMER.
- H(+) + diphosphate(3-) + CMP-N-acetyl-beta-neuraminate <=> N-acetylneuraminate + CTP(3-) in the intracellular. CTP:N-acetylneuraminate cytidylyltransferase (EC 2.7.7.43), encoded by NGR_b09470.
- H2O + N-acetyl-alpha-D-mannosamine + phosphoenolpyruvate <=> N-acetylneuraminate + phosphate in the intracellular. phosphoenolpyruvate:N-acetyl-D-mannosamine C-(1-carboxyvinyl)transferase (phosphate-hydrolysing, 2-carboxy-2-oxoethyl-forming) (EC 2.5.1.56, 4.1.3.19), encoded by NGR_b09490.
- H(+) + diphosphate(3-) + CMP-N-glycoloyl-beta-neuraminate(2-) <=> N-glycoloylneuraminate + CTP(3-) in the intracellular. CTP:N-glycoloylneuraminate cytidylyltransferase (EC 2.7.7.43), encoded by NGR_b09470.
- H(+) + ATP + alpha-D-glucose 1-phosphate(2-) <=> diphosphate(3-) + ADP-D-glucose in the intracellular. ATP:alpha-D-glucose-1-phosphate adenylyltransferase (EC 2.7.7.27), encoded by NGR_c28960 or MetaCyc_GBYN_2886_MONOMER.
- H(+) + diphosphate(3-) + UDP-N-acetyl-alpha-D-glucosamine(2-) <=> H(+) + UTP (3-) + N-acetyl-alpha-D-glucosamine 1-phosphate(2-) in the intracellular. UTP:N-acetyl-alpha-D-glucosamine-1-phosphate uridylyltransferase (EC 2.7.7.23), encoded by NGR_c14640 or MetaCyc_GBYN_1461_MONOMER.
- H(+) + CoA + N-acetyl-alpha-D-glucosamine 1-phosphate(2-) <=> acetyl-CoA(4-) + alpha-D-glucosamine 1-phosphate(1-) in the intracellular. Acetyl-CoA:D-glucosamine-1-phosphate N-acetyltransferase (EC 2.3.1.157), encoded by NGR_c14640 or MetaCyc_GBYN_1461_MONOMER.
- H(+) + CoA + N-acetyl-D-glucosamine 6-phosphate <=> acetyl-CoA(4-) + 2-ammonio-2-deoxy-D-glucopyranose 6-phosphate(1-) in the intracellular. acetyl-CoA:D-glucosamine-6-phosphate N-acetyltransferase (EC 2.3.1.4), encoded by NGR_c35340.
- L-glutamine zwitterion + beta-D-fructofuranose 6-phosphate(2-) <=> 2-ammonio-2-deoxy-D-glucopyranose 6-phosphate(1-) + L-glutamate in the intracellular. L-glutamine:D-fructose-6-phosphate isomerase (deaminating) (EC 2.6.1.16), encoded by NGR_b01210 or NGR_c14650 or NGR_c35330 or MetaCyc_GBYN_3819_MONOMER or MetaCyc_GBYN_3517_MONOMER or MetaCyc_GBYN_1462_MONOMER.
- H2O + N-acetyl-D-glucosamine 6-phosphate <=> acetate + 2-ammonio-2-deoxy-D-glucopyranose 6-phosphate(1-) in the intracellular. N-Acetyl-D-glucosamine-6-phosphate amidohydrolase (EC 3.5.1.25), encoded by NGR_c35340 or MetaCyc_GBYN_3518_MONOMER.
- alpha-D-glucosamine 1-phosphate(1-) <=> 2-ammonio-2-deoxy-D-glucopyranose 6-phosphate(1-) in the intracellular. D-Glucosamine 1-phosphate 1,6-phosphomutase (EC 5.4.2.10, 5.4.2.2), encoded by NGR_c27750 or MetaCyc_GBYN_2766_MONOMER.
- H2O + 2-ammonio-2-deoxy-D-glucopyranose 6-phosphate(1-) <=> NH4(+) + beta-D-fructofuranose 6-phosphate(2-) in the intracellular. D-glucosamine-6-phosphate aminohydrolase (ketol isomerizing) (EC 3.5.99.6), encoded by NGR_b01210 or NGR_c14650 or NGR_c35330.
- beta-D-fructofuranose 6-phosphate(2-) <=> alpha-D-glucose 6-phosphate(2-) in the intracellular. alpha-D-Glucose 6-phosphate ketol-isomerase (EC 5.3.1.9), encoded by NGR_c01170 or NGR_c06460 or MetaCyc_GBYN_117_MONOMER or MetaCyc_GBYN_645_MONOMER.
- H(+) + alpha-D-glucose 6-phosphate(2-) + ADP <=> ATP + alpha-D-glucose in the intracellular. ATP:alpha-D-glucose 6-phosphotransferase (EC 2.7.1.1, 2.7.1.2), encoded by NGR_c34850.
- an oligophosphate + alpha-D-glucose <=> an oligophosphate + alpha-D-glucose 6-phosphate(2-) in the intracellular. Polyphosphate:D-glucose 6-phosphotransferase (EC 2.7.1.63), encoded by NGR_c34850.
- H(+) + ADP + beta-D-fructofuranose 6-phosphate(2-) <=> beta-D-fructofuranose + ATP in the intracellular. ATP:D-fructose 6-phosphotransferase (EC 2.7.1.1, 2.7.1.4), encoded by NGR_c01160 or NGR_c30500 or MetaCyc_GBYN_116_MONOMER.
- alpha-D-galactose 1-phosphate(2-) + UDP-D-glucose(2-) <=> alpha-D-glucose 1-phosphate(2-) + UDP-alpha-D-galactose in the intracellular. UDP-glucose:alpha-D-galactose-1-phosphate uridylyltransferase (EC 2.7.7.12), no gene assigned.
- UDP-D-glucose(2-) <=> UDP-alpha-D-galactose in the intracellular. UDP-glucose 4-epimerase (EC 5.1.3.2), encoded by NGR_b17860 or NGR_b18230 or NGR_c01880 or MetaCyc_GBYN_5031_MONOMER or MetaCyc_GBYN_5260_MONOMER or MetaCyc_GBYN_5479_MONOMER or MetaCyc_GBYN_617_MONOMER or MetaCyc_GBYN_2780_MONOMER or MetaCyc_GBYN_187_MONOMER or MetaCyc_GBYN_1172_MONOMER or MetaCyc_GBYN_5516_MONOMER.
- H(+) + N-acetyl-D-glucosamine 6-phosphate + ADP <=> N-acetyl-D-glucosamine + ATP in the intracellular. D-Mannitol:NAD+ 2-oxidoreductase (EC 2.7.1.59), encoded by NGR_c35360.
- N,N'-diacetylchitobiose + H2O <=> 2 N-acetyl-D-glucosamine in the intracellular. chitobiose N-acetylglucosaminohydrolase (EC 3.2.1.52), encoded by NGR_b13220 or NGR_b16000 or NGR_c13670 or MetaCyc_GBYN_5015_MONOMER or MetaCyc_GBYN_5293_MONOMER.
- H2O + UDP-alpha-D-6-sulfoquinovose <=> UDP-D-glucose(2-) + HSO(3)(-) in the intracellular. UDP-6-sulfo-6-deoxyglucose sulfohydrolase (EC 3.13.1.1), encoded by NGR_c27870 or MetaCyc_GBYN_2778_MONOMER.
- UDP-N-acetyl-alpha-D-glucosamine(2-) + phosphoenolpyruvate <=> UDP-N-acetyl-3-O-(1-carboxylatovinyl)-alpha-D-glucosamine + phosphate in the intracellular. Phosphoenolpyruvate:UDP-N-acetyl-D-glucosamine 1-carboxyvinyl-transferase (EC 2.5.1.7), encoded by NGR_c02220 or MetaCyc_GBYN_221_MONOMER.
- (R)-lactate + N-acetyl-D-glucosamine 6-phosphate <=> N-acetyl-beta-muramate 6-phosphate + H2O in the intracellular. N-acetylmuramate 6-phosphate hydro-lyase (N-acetyl-D-glucosamine 6-phosphate forming) (EC 4.2.1.126), encoded by NGR_c35300 or MetaCyc_GBYN_3514_MONOMER.
- CDP-4-dehydro-6-deoxy-D-glucose(2-) + H2O <=> CDP-D-glucose(2-) in the intracellular. CDPglucose 4,6-hydro-lyase (EC 4.2.1.45), encoded by NGR_c24350 or MetaCyc_GBYN_2428_MONOMER.
- N-acetyl-D-mannosamine-6-phosphate + H2O + phosphoenolpyruvate <=> N-acetylneuraminate-9-phosphate + phosphate in the intracellular. phosphoenolpyruvate:N-acetyl-D-mannosamine-6-phosphate C-(1-carboxyvinyl)transferase (phosphate-hydrolysing, 2-carboxy-2-oxoethyl-forming) (EC 2.5.1.56, 2.5.1.57), encoded by NGR_b09490.
- H2O + 1,4-beta-D-Xylan <=> D-xylose + 1,4-beta-D-Xylan in the intracellular. D-xylose xylohydrolase (EC 3.2.1.37), encoded by NGR_c17670.